# Carbon metabolism - Streptomyces longhuiensis
KEGG pathway slon01200
Organism: Streptomyces longhuiensis (Prokaryotes > Bacteria > Actinomycetota > Streptomyces)
The steps and any description are KEGG's general ones. This genome's genes are matched to them by orthology.
Class: Pathway map

Pentose phosphate pathway (Pentose phosphate cycle) (module M00004, complete in this genome):
Step 1: beta-D-Glucose 6-phosphate => D-Glucono-1,5-lactone 6-phosphate. beta-D-Glucose 6-phosphate + NADP+ <=> D-Glucono-1,5-lactone 6-phosphate + NADPH + H+ (R02736, EC 1.1.1.363, 1.1.1.49). Catalysed by glucose-6-phosphate 1-dehydrogenase: zwf (LGI35_11750), zwf (LGI35_13325). Alternatively: beta-D-Glucose 6-phosphate + NAD+ <=> D-Glucono-1,5-lactone 6-phosphate + NADH + H+ (R10907, EC 1.1.1.363). Catalysed by glucose-6-phosphate 1-dehydrogenase: zwf.
Step 2: D-Glucono-1,5-lactone 6-phosphate => 6-Phospho-D-gluconate. D-Glucono-1,5-lactone 6-phosphate + H2O <=> 6-Phospho-D-gluconate (R02035, EC 3.1.1.31). Catalysed by 6-phosphogluconolactonase: pgl (LGI35_13335); 6-phosphogluconolactonase: LGI35_35105.
Step 3: 6-Phospho-D-gluconate => D-Ribulose 5-phosphate. 6-Phospho-D-gluconate + NADP+ <=> D-Ribulose 5-phosphate + CO2 + NADPH + H+ (R01528, EC 1.1.1.44). Catalysed by 6-phosphogluconate dehydrogenase: gnd (LGI35_11735), gnd (LGI35_23255), gndA (LGI35_37610). Alternatively: 6-Phospho-D-gluconate + NAD+ <=> D-Ribulose 5-phosphate + CO2 + NADH + H+ (R10221, EC 1.1.1.343). Catalysed by 6-phosphogluconate dehydrogenase: gnd, gndA.
Step 4: D-Ribulose 5-phosphate <=> D-Xylulose 5-phosphate (R01529, EC 5.1.3.1). Catalysed by ribulose-phosphate 3-epimerase: rpe (LGI35_10495).
Step 5: From the product of step 3: D-Ribulose 5-phosphate <=> D-Ribose 5-phosphate. D-Ribose 5-phosphate <=> D-Ribulose 5-phosphate (R01056, EC 5.3.1.6). Catalysed by ribose 5-phosphate isomerase B: LGI35_17100.
Step 6: D-Ribose 5-phosphate + D-Xylulose 5-phosphate <=> Sedoheptulose 7-phosphate + D-Glyceraldehyde 3-phosphate. Sedoheptulose 7-phosphate + D-Glyceraldehyde 3-phosphate <=> D-Ribose 5-phosphate + D-Xylulose 5-phosphate (R01641, EC 2.2.1.1). Catalysed by transketolase: tkt (LGI35_11760), tkt (LGI35_13315), LGI35_35750, LGI35_35755.
Step 7: Sedoheptulose 7-phosphate + D-Glyceraldehyde 3-phosphate <=> D-Erythrose 4-phosphate + D-Fructose 6-phosphate (R08575, EC 2.2.1.2). Catalysed by transaldolase: tal (LGI35_11755), tal (LGI35_13320).
Step 8: D-Erythrose 4-phosphate + D-Xylulose 5-phosphate <=> D-Fructose 6-phosphate + D-Glyceraldehyde 3-phosphate. D-Fructose 6-phosphate + D-Glyceraldehyde 3-phosphate <=> D-Erythrose 4-phosphate + D-Xylulose 5-phosphate (R01067, EC 2.2.1.1). Catalysed by transketolase: tkt, LGI35_35750, LGI35_35755.
Step 9: D-Fructose 6-phosphate <=> alpha-D-Glucose 6-phosphate. alpha-D-Glucose 6-phosphate <=> D-Fructose 6-phosphate (R13199, EC 5.3.1.9). Catalysed by glucose-6-phosphate isomerase: pgi (LGI35_11740), pgi (LGI35_13345).
Step 10: alpha-D-Glucose 6-phosphate <=> beta-D-Glucose 6-phosphate (R02739, EC 5.3.1.9). Catalysed by glucose-6-phosphate isomerase: pgi.

Glycolysis (Embden-Meyerhof pathway), glucose => pyruvate (module M00001, complete in this genome):
Step 1: alpha-D-Glucose => alpha-D-Glucose 6-phosphate. ATP + alpha-D-Glucose <=> ADP + alpha-D-Glucose 6-phosphate (R01786, EC 2.7.1.2). Catalysed by glucokinase: LGI35_08605, LGI35_14560, LGI35_21485, LGI35_34140, LGI35_39085. Alternatively: Polyphosphate + alpha-D-Glucose <=> Polyphosphate + alpha-D-Glucose 6-phosphate (R02189, EC 2.7.1.63). Catalysed by polyphosphate glucokinase: LGI35_28135.
Step 2: alpha-D-Glucose 6-phosphate <=> D-Fructose 6-phosphate. Reaction R13199 (pgi), as in step 9 of module M00004.
Step 3: D-Fructose 6-phosphate => D-Fructose 1,6-bisphosphate. ATP + D-Fructose 6-phosphate <=> ADP + D-Fructose 1,6-bisphosphate (R00756, EC 2.7.1.11). Catalysed by ATP-dependent phosphofructokinase / diphosphate-dependent phosphofructokinase: LGI35_09380, LGI35_14525, LGI35_29725.
Step 4: D-Fructose 1,6-bisphosphate <=> Glycerone phosphate + D-Glyceraldehyde 3-phosphate (R01068, EC 4.1.2.13). Catalysed by fructose-bisphosphate aldolase, class II: LGI35_08500, fbaA (LGI35_24145).
Step 5: Glycerone phosphate <=> D-Glyceraldehyde 3-phosphate. D-Glyceraldehyde 3-phosphate <=> Glycerone phosphate (R01015, EC 5.3.1.1). Catalysed by triosephosphate isomerase (TIM): tpiA (LGI35_13360).
Step 6: D-Glyceraldehyde 3-phosphate <=> 3-Phospho-D-glyceroyl phosphate. D-Glyceraldehyde 3-phosphate + Orthophosphate + NAD+ <=> 3-Phospho-D-glyceroyl phosphate + NADH + H+ (R01061, EC 1.2.1.12). Catalysed by glyceraldehyde 3-phosphate dehydrogenase (phosphorylating): gap (LGI35_02975), gap (LGI35_13370), LGI35_37185.
Step 7: 3-Phospho-D-glyceroyl phosphate <=> 3-Phospho-D-glycerate. ATP + 3-Phospho-D-glycerate <=> ADP + 3-Phospho-D-glyceroyl phosphate (R01512, EC 2.7.2.3). Catalysed by phosphoglycerate kinase: LGI35_13365.
Step 8: 3-Phospho-D-glycerate <=> 2-Phospho-D-glycerate. 2-Phospho-D-glycerate <=> 3-Phospho-D-glycerate (R01518, EC 5.4.2.11). Catalysed by 2,3-bisphosphoglycerate-dependent phosphoglycerate mutase: LGI35_21745.
Step 9: 2-Phospho-D-glycerate <=> Phosphoenolpyruvate. 2-Phospho-D-glycerate <=> Phosphoenolpyruvate + H2O (R00658, EC 4.2.1.11). Catalysed by enolase 1/2/3: eno (LGI35_19960).
Step 10: Phosphoenolpyruvate => Pyruvate. ATP + Pyruvate <=> ADP + Phosphoenolpyruvate (R00200, EC 2.7.1.40). Catalysed by pyruvate kinase: pyk (LGI35_13770), pyk (LGI35_29710).

Citrate cycle (TCA cycle, Krebs cycle) (module M00009, complete in this genome):
Step 1: Acetyl-CoA + Oxaloacetate <=> Citrate. Citrate + CoA <=> Acetyl-CoA + H2O + Oxaloacetate (R00351, EC 2.3.3.1). Catalysed by citrate synthase: LGI35_17680, LGI35_21115, LGI35_32145, LGI35_32150.
Step 2: Citrate => Isocitrate. Citrate <=> cis-Aconitate + H2O (R01325, EC 4.2.1.3). Catalysed by aconitate hydratase: acnA (LGI35_32750). Then: Isocitrate <=> cis-Aconitate + H2O (R01900, EC 4.2.1.3). Catalysed by aconitate hydratase: acnA. Alternatively: Citrate <=> Isocitrate (R01324, EC 4.2.1.3). Catalysed by aconitate hydratase: acnA.
Step 3: Isocitrate => 2-Oxoglutarate. Isocitrate + NADP+ <=> Oxalosuccinate + NADPH + H+ (R01899, EC 1.1.1.42). Catalysed by isocitrate dehydrogenase: LGI35_08930. Then: Oxalosuccinate <=> 2-Oxoglutarate + CO2 (R00268, EC 1.1.1.42). Catalysed by isocitrate dehydrogenase: LGI35_08930. Alternatively: Isocitrate + NADP+ <=> 2-Oxoglutarate + CO2 + NADPH + H+ (R00267, EC 1.1.1.42). Catalysed by isocitrate dehydrogenase: LGI35_08930.
Step 4: 2-Oxoglutarate + Enzyme N6-(lipoyl)lysine => [Dihydrolipoyllysine-residue succinyltransferase] S-succinyldihydrolipoyllysine. 2-Oxoglutarate + Thiamin diphosphate <=> 3-Carboxy-1-hydroxypropyl-ThPP + CO2 (R00621, EC 1.2.4.2). Catalysed by multifunctional 2-oxoglutarate metabolism enzyme: LGI35_29165. Then: 3-Carboxy-1-hydroxypropyl-ThPP + Enzyme N6-(lipoyl)lysine <=> [Dihydrolipoyllysine-residue succinyltransferase] S-succinyldihydrolipoyllysine + Thiamin diphosphate (R03316, EC 1.2.4.2). Catalysed by multifunctional 2-oxoglutarate metabolism enzyme: LGI35_29165. Alternatively: 2-Oxoglutarate + Enzyme N6-(lipoyl)lysine <=> [Dihydrolipoyllysine-residue succinyltransferase] S-succinyldihydrolipoyllysine + CO2 (R01700, EC 1.2.4.2). Catalysed by multifunctional 2-oxoglutarate metabolism enzyme: LGI35_29165.
Step 5: [Dihydrolipoyllysine-residue succinyltransferase] S-succinyldihydrolipoyllysine => Succinyl-CoA + Enzyme N6-(dihydrolipoyl)lysine. Succinyl-CoA + Enzyme N6-(dihydrolipoyl)lysine <=> CoA + [Dihydrolipoyllysine-residue succinyltransferase] S-succinyldihydrolipoyllysine (R02570, EC 2.3.1.61). Catalysed by multifunctional 2-oxoglutarate metabolism enzyme: LGI35_29165.
Step 6: Enzyme N6-(dihydrolipoyl)lysine => Enzyme N6-(lipoyl)lysine. Enzyme N6-(dihydrolipoyl)lysine + NAD+ <=> Enzyme N6-(lipoyl)lysine + NADH + H+ (R07618, EC 1.8.1.4). Catalysed by dihydrolipoyl dehydrogenase: lpdA (LGI35_07065), lpdA (LGI35_14800).
- Alternative to steps 4-5: 2-Oxoglutarate <=> Succinyl-CoA. 2 Reduced ferredoxin + Succinyl-CoA + CO2 + 2 H+ <=> 2 Oxidized ferredoxin + 2-Oxoglutarate + CoA (R01197, EC 1.2.7.11, 1.2.7.3). Catalysed by 2-oxoglutarate/2-oxoacid ferredoxin oxidoreductase subunit alpha: LGI35_26025, LGI35_31870; 2-oxoglutarate/2-oxoacid ferredoxin oxidoreductase subunit beta: LGI35_26020, LGI35_31875.
Step 7: Succinyl-CoA <=> Succinate. ATP + Succinate + CoA <=> ADP + Orthophosphate + Succinyl-CoA (R00405, EC 6.2.1.5). Catalysed by succinyl-CoA synthetase alpha subunit: sucD (LGI35_26950), sucD (LGI35_34910); succinyl-CoA synthetase beta subunit: sucC (LGI35_26945), sucC (LGI35_34905).
Step 8: Succinate <=> Fumarate. Quinone + Succinate <=> Hydroquinone + Fumarate (R02164, EC 1.3.5.1). Catalysed by succinate dehydrogenase flavoprotein subunit: sdhA (LGI35_27205), LGI35_28245, LGI35_37910; succinate dehydrogenase iron-sulfur subunit: LGI35_27200, LGI35_28240, LGI35_37915; succinate dehydrogenase cytochrome b subunit: LGI35_37905.
Step 9: Fumarate <=> (S)-Malate. (S)-Malate <=> Fumarate + H2O (R01082, EC 4.2.1.2). Catalysed by fumarate hydratase, class I: LGI35_28085; fumarate hydratase, class II: LGI35_28075.
Step 10: (S)-Malate <=> Oxaloacetate. (S)-Malate + NAD+ <=> Oxaloacetate + NADH + H+ (R00342, EC 1.1.1.37). Catalysed by malate dehydrogenase: LGI35_27000.

Glycine cleavage system (module M00621, complete in this genome):
Step 1: Glycine + Lipoylprotein <=> [Protein]-S8-aminomethyldihydrolipoyllysine + CO2 (R03425, EC 1.4.4.2). Catalysed by glycine cleavage system P protein (glycine dehydrogenase): gcvP (LGI35_09965).
Step 2: [Protein]-S8-aminomethyldihydrolipoyllysine + Tetrahydrofolate <=> Dihydrolipoylprotein + 5,10-Methylenetetrahydrofolate + Ammonia (R04125, EC 2.1.2.10). Catalysed by glycine cleavage system T protein (aminomethyltransferase): gcvT (LGI35_29985).
Step 3: Dihydrolipoylprotein => Lipoylprotein. Dihydrolipoylprotein + NAD+ <=> Lipoylprotein + NADH + H+ (R03815, EC 1.8.1.4). Catalysed by dihydrolipoyl dehydrogenase: lpdA.
Step 4: From the substrate of step 2: Glycine + Tetrahydrofolate => Ammonia + 5,10-Methylenetetrahydrofolate. Glycine + Tetrahydrofolate + NAD+ <=> 5,10-Methylenetetrahydrofolate + Ammonia + CO2 + NADH + H+ (R01221, EC 1.4.1.27). Catalysed by glycine cleavage system P protein (glycine dehydrogenase): gcvP; dihydrolipoyl dehydrogenase: lpdA; glycine cleavage system T protein (aminomethyltransferase): gcvT; glycine cleavage system H protein: gcvH (LGI35_29980).

Serine biosynthesis, glycerate-3P => serine (module M00020, complete in this genome):
Step 1: 3-Phospho-D-glycerate => 3-Phosphonooxypyruvate. 3-Phospho-D-glycerate + NAD+ <=> 3-Phosphonooxypyruvate + NADH + H+ (R01513, EC 1.1.1.95). Catalysed by D-3-phosphoglycerate dehydrogenase / 2-oxoglutarate reductase: serA (LGI35_30235).
Step 2: 3-Phosphonooxypyruvate => O-Phospho-L-serine. O-Phospho-L-serine + 2-Oxoglutarate <=> 3-Phosphonooxypyruvate + L-Glutamate (R04173, EC 2.6.1.52). Catalysed by phosphoserine aminotransferase: serC (LGI35_21185).
Step 3: O-Phospho-L-serine => L-Serine. O-Phospho-L-serine + H2O <=> L-Serine + Orthophosphate (R00582, EC 3.1.3.3). Catalysed by phosphoserine phosphatase: serB (LGI35_12610), LGI35_23045.

Propanoyl-CoA metabolism, propanoyl-CoA => succinyl-CoA (module M00741, complete in this genome):
Step 1: Propanoyl-CoA => (S)-Methylmalonyl-CoA. ATP + Propanoyl-CoA + HCO3- <=> ADP + Orthophosphate + (S)-Methylmalonyl-CoA (R01859, EC 6.4.1.3). Catalysed by acetyl-CoA/propionyl-CoA/long-chain acyl-CoA carboxylase, biotin carboxylase, biotin carboxyl carrier protein: LGI35_05120, LGI35_27560; propionyl-CoA/long-chain acyl-CoA carboxylase carboxyl transferase subunit: LGI35_05105, LGI35_27580; acyl-CoA carboxylase epsilon subunit: LGI35_27575.
Step 2: (S)-Methylmalonyl-CoA => (R)-Methylmalonyl-CoA. (R)-Methylmalonyl-CoA <=> (S)-Methylmalonyl-CoA (R02765, EC 5.1.99.1). Catalysed by methylmalonyl-CoA/ethylmalonyl-CoA epimerase: mce (LGI35_29600).
Step 3: (R)-Methylmalonyl-CoA <=> Succinyl-CoA (R00833, EC 5.4.99.2). Catalysed by methylmalonyl-CoA mutase: scpA (LGI35_38755), LGI35_38760; methylmalonyl-CoA mutase, N-terminal domain: LGI35_05100, LGI35_27340.

Phosphate acetyltransferase-acetate kinase pathway, acetyl-CoA => acetate (module M00579, complete in this genome):
Step 1: Acetyl-CoA <=> Acetyl phosphate. Acetyl-CoA + Orthophosphate <=> CoA + Acetyl phosphate (R00230, EC 2.3.1.8). Catalysed by phosphate acetyltransferase: pta (LGI35_29720).
Step 2: Acetyl phosphate <=> Acetate. ATP + Acetate <=> ADP + Acetyl phosphate (R00315, EC 2.7.2.1). Catalysed by acetate kinase: LGI35_00845, LGI35_29715.

Reductive pentose phosphate cycle (Calvin cycle) (module M00165, partly present):
Step 1: CO2 + D-Ribulose 1,5-bisphosphate => 3-Phospho-D-glycerate. Reaction R00024. No gene is listed for this step.
Step 2: 3-Phospho-D-glycerate <=> 3-Phospho-D-glyceroyl phosphate. Reaction R01512 (LGI35_13365), as in step 7 of module M00001.
Step 3: 3-Phospho-D-glyceroyl phosphate <=> D-Glyceraldehyde 3-phosphate. Reaction R01061 (gap, LGI35_37185), as in step 6 of module M00001.
Step 4: D-Glyceraldehyde 3-phosphate <=> Glycerone phosphate. Reaction R01015 (tpiA), as in step 5 of module M00001.
Step 5: D-Glyceraldehyde 3-phosphate + Glycerone phosphate <=> D-Fructose 1,6-bisphosphate. Reaction R01068 (LGI35_08500, fbaA), as in step 4 of module M00001.
Step 6: D-Fructose 1,6-bisphosphate => D-Fructose 6-phosphate. D-Fructose 1,6-bisphosphate + H2O <=> D-Fructose 6-phosphate + Orthophosphate (R00762, EC 3.1.3.11). Catalysed by fructose-1,6-bisphosphatase II: glpX (LGI35_28100).
Step 7: D-Fructose 6-phosphate + D-Glyceraldehyde 3-phosphate <=> D-Erythrose 4-phosphate + D-Xylulose 5-phosphate. Reaction R01067 (tkt, LGI35_35750, LGI35_35755), as in step 8 of module M00004.
Step 8: D-Erythrose 4-phosphate + Glycerone phosphate => Sedoheptulose 1,7-bisphosphate. Sedoheptulose 1,7-bisphosphate <=> Glycerone phosphate + D-Erythrose 4-phosphate (R01829, EC 4.1.2.13). Catalysed by fructose-bisphosphate aldolase, class II: LGI35_08500, fbaA.
Step 9: From the product of step 7: D-Erythrose 4-phosphate + D-Fructose 6-phosphate <=> Sedoheptulose 7-phosphate + D-Glyceraldehyde 3-phosphate. Reaction R08575 (tal), as in step 7 of module M00004.
Step 10: From the product of step 8: Sedoheptulose 1,7-bisphosphate => Sedoheptulose 7-phosphate. Reaction R01845. No gene is listed for this step.
Step 11: Sedoheptulose 7-phosphate + D-Glyceraldehyde 3-phosphate <=> D-Ribose 5-phosphate + D-Xylulose 5-phosphate. Reaction R01641 (tkt, LGI35_35750, LGI35_35755), as in step 6 of module M00004.
Step 12: D-Ribose 5-phosphate <=> D-Ribulose 5-phosphate. Reaction R01056 (LGI35_17100), as in step 5 of module M00004.
Step 13: From the product of step 11: D-Xylulose 5-phosphate <=> D-Ribulose 5-phosphate. Reaction R01529 (rpe), as in step 4 of module M00004.
Step 14: D-Ribulose 5-phosphate => D-Ribulose 1,5-bisphosphate. Reaction R01523. No gene is listed for this step.

Reductive citrate cycle (Arnon-Buchanan cycle) (module M00173, partly present):
Step 1: Acetyl-CoA <=> Pyruvate. 2 Reduced ferredoxin + Acetyl-CoA + CO2 + 2 H+ <=> 2 Oxidized ferredoxin + Pyruvate + CoA (R01196, EC 1.2.7.11). Catalysed by 2-oxoglutarate/2-oxoacid ferredoxin oxidoreductase subunit alpha: LGI35_26025, LGI35_31870; 2-oxoglutarate/2-oxoacid ferredoxin oxidoreductase subunit beta: LGI35_26020, LGI35_31875.
Step 2: Pyruvate => Phosphoenolpyruvate. ATP + Pyruvate + Orthophosphate <=> AMP + Phosphoenolpyruvate + Diphosphate (R00206, EC 2.7.9.1). Catalysed by pyruvate, orthophosphate dikinase: ppdK (LGI35_16440).
Step 3: Phosphoenolpyruvate => Oxaloacetate. Orthophosphate + Oxaloacetate <=> H2O + Phosphoenolpyruvate + CO2 (R00345, EC 4.1.1.31). Catalysed by phosphoenolpyruvate carboxylase: ppc (LGI35_20120).
- Alternative to steps 2-3: Pyruvate => Oxaloacetate. ATP + Pyruvate + HCO3- <=> ADP + Orthophosphate + Oxaloacetate (R00344, EC 6.4.1.1). Catalysed by pyruvate carboxylase: LGI35_05000.
Step 4: Oxaloacetate <=> (S)-Malate. Reaction R00342 (LGI35_27000), as in step 10 of module M00009.
Step 5: (S)-Malate <=> Fumarate. Reaction R01082 (LGI35_28085, LGI35_28075), as in step 9 of module M00009.
Step 6: Fumarate <=> Succinate. Reaction R02164 (sdhA, LGI35_28245, LGI35_37910, LGI35_27200, LGI35_28240, LGI35_37915, LGI35_37905), as in step 8 of module M00009.
Step 7: Succinate <=> Succinyl-CoA. Reaction R00405 (sucD, sucC), as in step 7 of module M00009.
Step 8: Succinyl-CoA <=> 2-Oxoglutarate. Reaction R01197 (LGI35_26025, LGI35_31870, LGI35_26020, LGI35_31875), as in the alternative to steps 4-5 of module M00009.
Step 9: 2-Oxoglutarate <=> Isocitrate. Reaction R00267 (LGI35_08930), as in step 3 of module M00009.
Step 10: Isocitrate => cis-Aconitate. Reaction R01900 (acnA), as in step 2 of module M00009.
Step 11: cis-Aconitate => Citrate. Reaction R01325 (acnA), as in step 2 of module M00009.
Step 12: Citrate => (3S)-Citryl-CoA. Reaction R01322. No gene is listed for this step.
Step 13: (3S)-Citryl-CoA => Oxaloacetate + Acetyl-CoA. Reaction R00354. No gene is listed for this step.

Semi-phosphorylative Entner-Doudoroff pathway, gluconate => glycerate-3P (module M00308, partly present):
Step 1: D-Gluconic acid => 2-Dehydro-3-deoxy-D-gluconate. Reaction R01538. No gene is listed for this step.
Step 2: 2-Dehydro-3-deoxy-D-gluconate => 2-Dehydro-3-deoxy-6-phospho-D-gluconate. ATP + 2-Dehydro-3-deoxy-D-gluconate <=> ADP + 2-Dehydro-3-deoxy-6-phospho-D-gluconate (R01541, EC 2.7.1.45). Catalysed by 2-dehydro-3-deoxygluconokinase: LGI35_15845, LGI35_27805.
Step 3: 2-Dehydro-3-deoxy-6-phospho-D-gluconate <=> D-Glyceraldehyde 3-phosphate + Pyruvate (R05605, EC 4.1.2.14). Catalysed by 2-dehydro-3-deoxyphosphogluconate aldolase / (4S)-4-hydroxy-2-oxoglutarate aldolase: eda (LGI35_15405), LGI35_15840, LGI35_37180.
Step 4: D-Glyceraldehyde 3-phosphate <=> 3-Phospho-D-glyceroyl phosphate. Reaction R01061 (gap, LGI35_37185), as in step 6 of module M00001.
Step 5: 3-Phospho-D-glyceroyl phosphate <=> 3-Phospho-D-glycerate. Reaction R01512 (LGI35_13365), as in step 7 of module M00001.

Further reactions:
- Acetyl-CoA => Malonyl-CoA. ATP + Acetyl-CoA + HCO3- <=> ADP + Orthophosphate + Malonyl-CoA (R00742, EC 6.4.1.2). Catalysed by acetyl-CoA/propionyl-CoA/long-chain acyl-CoA carboxylase, biotin carboxylase, biotin carboxyl carrier protein: LGI35_05120, LGI35_27560.
- 3-Hydroxypropionyl-CoA => Propenoyl-CoA. 3-Hydroxypropionyl-CoA <=> Propenoyl-CoA + H2O (R03045, EC 4.2.1.116, 4.2.1.17). Catalysed by 3-hydroxyacyl-CoA dehydrogenase / enoyl-CoA hydratase / 3-hydroxybutyryl-CoA epimerase: LGI35_35340; 3-hydroxypropionyl-coenzyme A dehydratase: LGI35_42210.
- 3-Methylfumaryl-CoA => (3S)-Citramalyl-CoA. 3-Methylfumaryl-CoA + H2O <=> (3S)-Citramalyl-CoA (R09282, EC 4.2.1.153). Catalysed by 3-methylfumaryl-CoA hydratase: LGI35_35010.
- Crotonoyl-CoA <=> (S)-3-Hydroxybutanoyl-CoA. (S)-3-Hydroxybutanoyl-CoA <=> Crotonoyl-CoA + H2O (R03026, EC 4.2.1.17). Catalysed by 3-hydroxyacyl-CoA dehydrogenase / enoyl-CoA hydratase / 3-hydroxybutyryl-CoA epimerase: LGI35_35340.
- (S)-3-Hydroxybutanoyl-CoA <=> Acetoacetyl-CoA. (S)-3-Hydroxybutanoyl-CoA + NAD+ <=> Acetoacetyl-CoA + NADH + H+ (R01975, EC 1.1.1.35). Catalysed by 3-hydroxyacyl-CoA dehydrogenase / enoyl-CoA hydratase / 3-hydroxybutyryl-CoA epimerase: LGI35_35340.
- Acetoacetyl-CoA <=> Acetyl-CoA. 2 Acetyl-CoA <=> CoA + Acetoacetyl-CoA (R00238, EC 2.3.1.9). Catalysed by acetyl-CoA C-acetyltransferase: LGI35_07670, LGI35_13935, LGI35_15650, LGI35_19885, LGI35_25760, LGI35_29605, LGI35_35335, LGI35_41890.
- (2S)-Ethylmalonyl-CoA <=> (2R)-Ethylmalonyl-CoA (R09979, EC 5.1.99.1). Catalysed by methylmalonyl-CoA/ethylmalonyl-CoA epimerase: mce.
- (2R)-Ethylmalonyl-CoA <=> (2S)-Methylsuccinyl-CoA (R09292, EC 5.4.99.63). Catalysed by ethylmalonyl-CoA mutase: LGI35_34445.
- Hydrogen peroxide => Oxygen. 2 Hydrogen peroxide <=> Oxygen + 2 H2O (R00009, EC 1.11.1.6). Catalysed by catalase: LGI35_28795, LGI35_33825, LGI35_42530.
- Glycine => L-Serine. 5,10-Methylenetetrahydrofolate + Glycine + H2O <=> Tetrahydrofolate + L-Serine (R00945, EC 2.1.2.1). Catalysed by glycine hydroxymethyltransferase: LGI35_04865, LGI35_27055, LGI35_29440, LGI35_29975.
- (S)-Malate <=> Pyruvate. (S)-Malate + NAD+ <=> Pyruvate + CO2 + NADH + H+ (R00214, EC 1.1.1.38). Catalysed by malate dehydrogenase (oxaloacetate-decarboxylating): LGI35_19145, LGI35_29135.
- 5,10-Methylenetetrahydromethanopterin => 5-Methyl-5,6,7,8-tetrahydromethanopterin. 5,10-Methylenetetrahydromethanopterin + Reduced coenzyme F420 <=> 5-Methyl-5,6,7,8-tetrahydromethanopterin + Coenzyme F420 (R04464, EC 1.5.98.2). Catalysed by 5,10-methylenetetrahydromethanopterin reductase: LGI35_42285.
- Acetate => Acetyl-CoA. ATP + Acetate + CoA <=> AMP + Diphosphate + Acetyl-CoA (R00235, EC 6.2.1.1). Catalysed by acetyl-CoA synthetase: acs (LGI35_24640), LGI35_33800.
- 10-Formyltetrahydrofolate => 5,10-Methenyltetrahydrofolate. 5,10-Methenyltetrahydrofolate + H2O <=> 10-Formyltetrahydrofolate + H+ (R01655, EC 3.5.4.9). Catalysed by methylenetetrahydrofolate dehydrogenase (NADP+) / methenyltetrahydrofolate cyclohydrolase: LGI35_26985, LGI35_40280.
- 5,10-Methenyltetrahydrofolate => 5,10-Methylenetetrahydrofolate. 5,10-Methylenetetrahydrofolate + NADP+ <=> 5,10-Methenyltetrahydrofolate + NADPH (R01220, EC 1.5.1.5). Catalysed by methylenetetrahydrofolate dehydrogenase (NADP+) / methenyltetrahydrofolate cyclohydrolase: LGI35_26985, LGI35_40280.
- 5,10-Methylenetetrahydrofolate => 5-Methyltetrahydrofolate. 5-Methyltetrahydrofolate + NAD+ <=> 5,10-Methylenetetrahydrofolate + NADH + H+ (R07168, EC 1.5.1.54). Catalysed by methylenetetrahydrofolate reductase (NADH): metF (LGI35_14435).
- 3-Oxopropanoate => Acetyl-CoA. 3-Oxopropanoate + CoA + NAD+ <=> Acetyl-CoA + CO2 + NADH + H+ (R00705, EC 1.2.1.18, 1.2.1.27). Catalysed by malonate-semialdehyde dehydrogenase (acetylating) / methylmalonate-semialdehyde dehydrogenase: mmsA (LGI35_17620).
- 3-Oxopropanoate => Acetyl-CoA. 3-Oxopropanoate + CoA + NADP+ <=> Acetyl-CoA + CO2 + NADPH + H+ (R00706, EC 1.2.1.18). Catalysed by malonate-semialdehyde dehydrogenase (acetylating) / methylmalonate-semialdehyde dehydrogenase: mmsA.
- O-Acetyl-L-serine + Hydrogen sulfide => L-Cysteine. O-Acetyl-L-serine + Hydrogen sulfide <=> L-Cysteine + Acetate (R00897, EC 2.5.1.47). Catalysed by cysteine synthase: LGI35_08400.
- D-Ribose 5-phosphate <=> 5-Phospho-alpha-D-ribose 1-diphosphate. ATP + D-Ribose 5-phosphate <=> AMP + 5-Phospho-alpha-D-ribose 1-diphosphate (R01049, EC 2.7.6.1). Catalysed by ribose-phosphate pyrophosphokinase: LGI35_20100.
- 2-Oxoglutarate <=> L-Glutamate. L-Glutamate + NADP+ + H2O <=> 2-Oxoglutarate + Ammonia + NADPH + H+ (R00248, EC 1.4.1.3). Catalysed by glutamate dehydrogenase (NAD(P)+): LGI35_35590.
- (Z)-But-2-ene-1,2,3-tricarboxylate <=> (2S,3R)-3-Hydroxybutane-1,2,3-tricarboxylate. (2S,3R)-3-Hydroxybutane-1,2,3-tricarboxylate <=> (Z)-But-2-ene-1,2,3-tricarboxylate + H2O (R04425, EC 4.2.1.99). Catalysed by aconitate hydratase A / 2-methylisocitrate dehydratase: acnA.
- (S)-Malate <=> Acetyl-CoA + Glyoxylate. (S)-Malate + CoA <=> Acetyl-CoA + H2O + Glyoxylate (R00472, EC 2.3.3.9). Catalysed by malate synthase: aceB (LGI35_33985).
- Pyruvate => Acetyl-CoA. Pyruvate + CoA + NAD+ <=> Acetyl-CoA + CO2 + NADH + H+ (R00209, EC 1.2.1.104). Catalysed by pyruvate dehydrogenase E1 component: aceE (LGI35_14815), aceE (LGI35_15905); dihydrolipoyl dehydrogenase: lpdA; pyruvate dehydrogenase E2 component (dihydrolipoyllysine-residue acetyltransferase): sucB (LGI35_14805).
- Crotonoyl-CoA => Butanoyl-CoA. Butanoyl-CoA + NADP+ <=> Crotonoyl-CoA + NADPH + H+ (R09738, EC 1.3.1.86). Catalysed by crotonyl-CoA reductase: ccrA (LGI35_34450).
- (S)-3-Hydroxybutanoyl-CoA <=> Acetoacetyl-CoA. (S)-3-Hydroxybutanoyl-CoA + NADP+ <=> Acetoacetyl-CoA + NADPH + H+ (R01976, EC 1.1.1.157). Catalysed by 3-hydroxybutyryl-CoA dehydrogenase: LGI35_08975, LGI35_11110, LGI35_23480, LGI35_23860, LGI35_29535.
- 2-Oxoglutarate => Succinyl-CoA. 2-Oxoglutarate + CoA + NAD+ <=> Succinyl-CoA + CO2 + NADH + H+ (R08549, EC 1.2.1.105). Catalysed by dihydrolipoyl dehydrogenase: lpdA; multifunctional 2-oxoglutarate metabolism enzyme: LGI35_29165.
- alpha-D-Glucose 6-phosphate <=> beta-D-Fructose 6-phosphate (R02740, EC 5.3.1.9). Catalysed by glucose-6-phosphate isomerase: pgi.
- L-Serine => Ammonia + Pyruvate. L-Serine <=> Pyruvate + Ammonia (R00220, EC 4.3.1.17, 4.3.1.19). Catalysed by L-serine dehydratase: LGI35_29970; threonine dehydratase: ilvA (LGI35_27705), LGI35_40170.
- Ammonia => Carbamoyl phosphate. ATP + Ammonia + HCO3- <=> ADP + Carbamoyl phosphate + H2O (R00150, EC 2.7.2.2). Catalysed by carbamate kinase: LGI35_08460, arcC (LGI35_41145).
- D-Gluconic acid => 6-Phospho-D-gluconate. ATP + D-Gluconic acid <=> ADP + 6-Phospho-D-gluconate (R01737, EC 2.7.1.12). Catalysed by gluconokinase: LGI35_11810.
- Formaldehyde => Formate. Formaldehyde + NAD+ + H2O <=> Formate + NADH + H+ (R00604, EC 1.2.1.46). Catalysed by glutathione-independent formaldehyde dehydrogenase: LGI35_00970, LGI35_45255.
- Formaldehyde => Formate. S-(Hydroxymethyl)glutathione + NAD+ <=> S-Formylglutathione + NADH + H+ (R06983, EC 1.1.1.284). Catalysed by S-(hydroxymethyl)glutathione dehydrogenase / alcohol dehydrogenase: LGI35_15445, LGI35_39820.
- Formaldehyde => 5,10-Methylenetetrahydromethanopterin. 5,6,7,8-Tetrahydromethanopterin + Formaldehyde <=> 5,10-Methylenetetrahydromethanopterin + H2O (R08058, EC 4.2.1.147). Catalysed by 5,6,7,8-tetrahydromethanopterin hydro-lyase: fae (LGI35_41950).
- Links beta-D-Glucose and D-Glucono-1,5-lactone. beta-D-Glucose + NAD+ <=> D-Glucono-1,5-lactone + NADH + H+ (R01520, EC 1.1.1.47). Catalysed by glucose 1-dehydrogenase: LGI35_33255.
- D-Glucono-1,5-lactone => D-Gluconic acid. D-Glucono-1,5-lactone + H2O <=> D-Gluconic acid (R01519, EC 3.1.1.17). Catalysed by gluconolactonase: LGI35_27190.
- Links beta-D-Glucose and D-Glucono-1,5-lactone. beta-D-Glucose + NADP+ <=> D-Glucono-1,5-lactone + NADPH + H+ (R01521, EC 1.1.1.47). Catalysed by glucose 1-dehydrogenase: LGI35_33255.

Modules complete in this genome:
- Serine biosynthesis, glycerate-3P => serine (M00020)
- Citrate cycle, first carbon oxidation, oxaloacetate => 2-oxoglutarate (M00010)
- Citrate cycle, second carbon oxidation, 2-oxoglutarate => oxaloacetate (M00011)
- Glycolysis, core module involving three-carbon compounds (M00002)
- Pentose phosphate pathway (Pentose phosphate cycle) (M00004)
- PRPP biosynthesis, ribose-5P => PRPP (M00005)
- Pentose phosphate pathway, oxidative phase, glucose-6P => ribulose-5P (M00006)
- Glycolysis (Embden-Meyerhof pathway), glucose => pyruvate (M00001)
- Pentose phosphate pathway, non-oxidative phase, fructose-6P => ribose-5P (M00007)
- Citrate cycle (TCA cycle, Krebs cycle) (M00009)
- Propanoyl-CoA metabolism, propanoyl-CoA => succinyl-CoA (M00741)
- Glycine cleavage system (M00621)
- Phosphate acetyltransferase-acetate kinase pathway, acetyl-CoA => acetate (M00579)
- CAM (Crassulacean acid metabolism), dark (M00168)
- Pyruvate oxidation, pyruvate => acetyl-CoA (M00307)
